Pathway: 2-Oxocarboxylic acid metabolism - Rufibacter tibetensis
KEGG pathway rti01210
Organism: Rufibacter tibetensis (Prokaryotes > Bacteria > Bacteroidota > Rufibacter)
The steps and any description are KEGG's general ones. This genome's genes are matched to them by orthology.
Class: Pathway map

[Valine/isoleucine biosynthesis, pyruvate => valine / 2-oxobutanoate => isoleucine (module M00019, complete in this genome)]
(1) Pyruvate => (S)-2-Acetolactate. (S)-2-Acetolactate + CO2 <=> 2 Pyruvate (R00226, EC 2.2.1.6). Catalysed by acetolactate synthase I/II/III large subunit: DC20_15105; acetolactate synthase I/III small subunit: DC20_15110.
(2) (S)-2-Acetolactate <=> 3-Hydroxy-3-methyl-2-oxobutanoic acid (R05071, EC 1.1.1.86). Catalysed by ketol-acid reductoisomerase: DC20_15115.
(3) 3-Hydroxy-3-methyl-2-oxobutanoic acid => (R)-2,3-Dihydroxy-3-methylbutanoate. (R)-2,3-Dihydroxy-3-methylbutanoate + NADP+ <=> 3-Hydroxy-3-methyl-2-oxobutanoic acid + NADPH + H+ (R04440, EC 1.1.1.86). Catalysed by ketol-acid reductoisomerase: DC20_15115.
Alternative to steps 2-3: (S)-2-Acetolactate => (R)-2,3-Dihydroxy-3-methylbutanoate. (R)-2,3-Dihydroxy-3-methylbutanoate + NADP+ <=> (S)-2-Acetolactate + NADPH + H+ (R04439, EC 1.1.1.86). Catalysed by ketol-acid reductoisomerase: DC20_15115.
(4) (R)-2,3-Dihydroxy-3-methylbutanoate => 3-Methyl-2-oxobutanoic acid. (R)-2,3-Dihydroxy-3-methylbutanoate <=> 3-Methyl-2-oxobutanoic acid + H2O (R04441, EC 4.2.1.9). Catalysed by dihydroxy-acid dehydratase: DC20_15100.
(5) 3-Methyl-2-oxobutanoic acid <=> L-Valine. L-Valine + 2-Oxoglutarate <=> 3-Methyl-2-oxobutanoic acid + L-Glutamate (R01214, EC 2.6.1.42). Catalysed by branched-chain amino acid aminotransferase: DC20_00515, DC20_02900.
(6) New starting compound: 2-Oxobutanoate => (S)-2-Aceto-2-hydroxybutanoate. Pyruvate + 2-Oxobutanoate <=> (S)-2-Aceto-2-hydroxybutanoate + CO2 (R08648, EC 2.2.1.6). Catalysed by acetolactate synthase I/II/III large subunit: DC20_15105; acetolactate synthase I/III small subunit: DC20_15110.
(7) (S)-2-Aceto-2-hydroxybutanoate <=> (R)-3-Hydroxy-3-methyl-2-oxopentanoate (R05069, EC 1.1.1.86). Catalysed by ketol-acid reductoisomerase: DC20_15115.
(8) (R)-3-Hydroxy-3-methyl-2-oxopentanoate => (R)-2,3-Dihydroxy-3-methylpentanoate. (R)-2,3-Dihydroxy-3-methylpentanoate + NADP+ <=> (R)-3-Hydroxy-3-methyl-2-oxopentanoate + NADPH + H+ (R05068, EC 1.1.1.86). Catalysed by ketol-acid reductoisomerase: DC20_15115.
(9) (R)-2,3-Dihydroxy-3-methylpentanoate => (S)-3-Methyl-2-oxopentanoic acid. (R)-2,3-Dihydroxy-3-methylpentanoate <=> (S)-3-Methyl-2-oxopentanoic acid + H2O (R05070, EC 4.2.1.9). Catalysed by dihydroxy-acid dehydratase: DC20_15100.
(10) (S)-3-Methyl-2-oxopentanoic acid <=> L-Isoleucine. L-Isoleucine + 2-Oxoglutarate <=> (S)-3-Methyl-2-oxopentanoic acid + L-Glutamate (R02199, EC 2.6.1.42). Catalysed by branched-chain amino acid aminotransferase: DC20_00515, DC20_02900.

[Citrate cycle, first carbon oxidation, oxaloacetate => 2-oxoglutarate (module M00010, complete in this genome)]
(1) Oxaloacetate + Acetyl-CoA => Citrate. Citrate + CoA <=> Acetyl-CoA + H2O + Oxaloacetate (R00351, EC 2.3.3.1). Catalysed by citrate synthase: gltA (DC20_19845).
(2) Citrate => Isocitrate. Citrate <=> cis-Aconitate + H2O (R01325, EC 4.2.1.3). Catalysed by aconitate hydratase A / 2-methylisocitrate dehydratase: DC20_00995. Then: Isocitrate <=> cis-Aconitate + H2O (R01900, EC 4.2.1.3). Catalysed by aconitate hydratase A / 2-methylisocitrate dehydratase: DC20_00995. Alternatively: Citrate <=> Isocitrate (R01324, EC 4.2.1.3). Catalysed by aconitate hydratase A / 2-methylisocitrate dehydratase: DC20_00995.
(3) Isocitrate => 2-Oxoglutarate. Isocitrate + NADP+ <=> Oxalosuccinate + NADPH + H+ (R01899, EC 1.1.1.42). Catalysed by isocitrate dehydrogenase: DC20_05090. Then: Oxalosuccinate <=> 2-Oxoglutarate + CO2 (R00268, EC 1.1.1.42). Catalysed by isocitrate dehydrogenase: DC20_05090. Alternatively: Isocitrate + NADP+ <=> 2-Oxoglutarate + CO2 + NADPH + H+ (R00267, EC 1.1.1.42). Catalysed by isocitrate dehydrogenase: DC20_05090. Alternatively: Isocitrate + NAD+ <=> 2-Oxoglutarate + CO2 + NADH + H+ (R00709, EC 1.1.1.41). Catalysed by isocitrate dehydrogenase (NAD+): DC20_07635.

[Ornithine biosynthesis, glutamate => ornithine (module M00028, partly present)]
(1) L-Glutamate => N-Acetyl-L-glutamate. Reaction R00259. No gene is listed for this step.
(2) N-Acetyl-L-glutamate => N-Acetyl-L-glutamate 5-phosphate. ATP + N-Acetyl-L-glutamate <=> ADP + N-Acetyl-L-glutamate 5-phosphate (R02649, EC 2.7.2.8). Catalysed by acetylglutamate kinase: DC20_12480.
(3) N-Acetyl-L-glutamate 5-phosphate => N-Acetyl-L-glutamate 5-semialdehyde. N-Acetyl-L-glutamate 5-semialdehyde + Orthophosphate + NADP+ <=> N-Acetyl-L-glutamate 5-phosphate + NADPH + H+ (R03443, EC 1.2.1.38). Catalysed by N-acetyl-gamma-glutamyl-phosphate reductase: DC20_12495.
(4) N-Acetyl-L-glutamate 5-semialdehyde => N-Acetylornithine. N-Acetylornithine + 2-Oxoglutarate <=> N-Acetyl-L-glutamate 5-semialdehyde + L-Glutamate (R02283, EC 2.6.1.11). Catalysed by acetylornithine/N-succinyldiaminopimelate aminotransferase: DC20_12490.
(5) N-Acetylornithine => L-Ornithine. N-Acetylornithine + H2O <=> Acetate + L-Ornithine (R00669, EC 3.5.1.16). Catalysed by acetylornithine deacetylase: DC20_12470.

[Isoleucine biosynthesis, pyruvate => 2-oxobutanoate (module M00535, partly present)]
(1) Pyruvate => (R)-2-Methylmalate. Reaction R07399. No gene is listed for this step.
(2) (R)-2-Methylmalate => 2-Methylmaleate. (R)-2-Methylmalate <=> 2-Methylmaleate + H2O (R03896, EC 4.2.1.35). Catalysed by 3-isopropylmalate/(R)-2-methylmalate dehydratase large subunit: DC20_15085; 3-isopropylmalate/(R)-2-methylmalate dehydratase small subunit: DC20_15090.
(3) 2-Methylmaleate => D-erythro-3-Methylmalate. 2-Methylmaleate + H2O <=> D-erythro-3-Methylmalate (R03898, EC 4.2.1.35). Catalysed by 3-isopropylmalate/(R)-2-methylmalate dehydratase large subunit: DC20_15085; 3-isopropylmalate/(R)-2-methylmalate dehydratase small subunit: DC20_15090.
(4) D-erythro-3-Methylmalate => 2-Oxobutanoate. 2-Oxobutanoate + CO2 + NADH + H+ <=> D-erythro-3-Methylmalate + NAD+ (R00994, EC 1.1.1.85). Catalysed by 3-isopropylmalate dehydrogenase: DC20_15095.

[Leucine biosynthesis, 2-oxoisovalerate => 2-oxoisocaproate (module M00432, partly present)]
(1) 3-Methyl-2-oxobutanoic acid + Acetyl-CoA => alpha-Isopropylmalate. Reaction R01213. No gene is listed for this step.
(2) alpha-Isopropylmalate => (2R,3S)-3-Isopropylmalate. alpha-Isopropylmalate <=> 2-Isopropylmaleate + H2O (R03968, EC 4.2.1.33). Catalysed by 3-isopropylmalate/(R)-2-methylmalate dehydratase large subunit: DC20_15085; 3-isopropylmalate/(R)-2-methylmalate dehydratase small subunit: DC20_15090. Then: (2R,3S)-3-Isopropylmalate <=> 2-Isopropylmaleate + H2O (R04001, EC 4.2.1.33). Catalysed by 3-isopropylmalate/(R)-2-methylmalate dehydratase large subunit: DC20_15085; 3-isopropylmalate/(R)-2-methylmalate dehydratase small subunit: DC20_15090.
(3) (2R,3S)-3-Isopropylmalate => 4-Methyl-2-oxopentanoate. (2R,3S)-3-Isopropylmalate + NAD+ <=> (2S)-2-Isopropyl-3-oxosuccinate + NADH + H+ (R04426, EC 1.1.1.85). Catalysed by 3-isopropylmalate dehydrogenase: DC20_15095. Then: 4-Methyl-2-oxopentanoate + CO2 <=> (2S)-2-Isopropyl-3-oxosuccinate (R01652). Non-enzymatic.

[Further reactions]
L-Aspartate => 4-Phospho-L-aspartate. ATP + L-Aspartate <=> ADP + 4-Phospho-L-aspartate (R00480, EC 2.7.2.4). Catalysed by aspartate kinase: DC20_03170, DC20_21040.
4-Phospho-L-aspartate => L-Aspartate 4-semialdehyde. L-Aspartate 4-semialdehyde + Orthophosphate + NADP+ <=> 4-Phospho-L-aspartate + NADPH + H+ (R02291, EC 1.2.1.11). Catalysed by aspartate-semialdehyde dehydrogenase: DC20_11140.
2-Oxoglutarate <=> L-Glutamate. L-Alanine + 2-Oxoglutarate <=> Pyruvate + L-Glutamate (R00258, EC 2.6.1.2). Catalysed by alanine-synthesizing transaminase: DC20_12265.
Links 2-Oxoglutarate + L-Phenylalanine and L-Glutamate + Phenylpyruvate. L-Phenylalanine + 2-Oxoglutarate <=> Phenylpyruvate + L-Glutamate (R00694, EC 2.6.1.1). Catalysed by aspartate aminotransferase: DC20_13590, DC20_20065.
Links 2-Oxoglutarate + L-Tyrosine and L-Glutamate + 3-(4-Hydroxyphenyl)pyruvate. L-Tyrosine + 2-Oxoglutarate <=> 3-(4-Hydroxyphenyl)pyruvate + L-Glutamate (R00734, EC 2.6.1.1). Catalysed by aspartate aminotransferase: DC20_13590, DC20_20065.
2-Oxoglutarate => Succinyl-CoA. 2-Oxoglutarate + CoA + NAD+ <=> Succinyl-CoA + CO2 + NADH + H+ (R08549, EC 1.2.1.105). Catalysed by 2-oxoglutarate dehydrogenase E1 component: DC20_09995; dihydrolipoyl dehydrogenase: DC20_10010, DC20_13730; 2-oxoglutarate dehydrogenase E2 component (dihydrolipoamide succinyltransferase): DC20_03690, DC20_10000.
2-Oxoadipate => Glutaryl-CoA. 2-Oxoadipate + CoA + NAD+ <=> Glutaryl-CoA + CO2 + NADH + H+ (R01933, EC 1.2.1.-). Catalysed by dihydrolipoyl dehydrogenase: DC20_10010, DC20_13730; 2-oxoglutarate dehydrogenase E2 component (dihydrolipoamide succinyltransferase): DC20_03690, DC20_10000.
Pyruvate => Acetyl-CoA. Pyruvate + CoA + NAD+ <=> Acetyl-CoA + CO2 + NADH + H+ (R00209, EC 1.2.1.104). Catalysed by pyruvate dehydrogenase E1 component subunit alpha: DC20_08340; pyruvate dehydrogenase E1 component subunit beta: DC20_16710; dihydrolipoyl dehydrogenase: DC20_10010, DC20_13730; pyruvate dehydrogenase E2 component (dihydrolipoyllysine-residue acetyltransferase): DC20_16455.
3-Methyl-2-oxobutanoic acid => 2-Methylpropanoyl-CoA. 3-Methyl-2-oxobutanoic acid + CoA + NAD+ <=> 2-Methylpropanoyl-CoA + CO2 + NADH + H+ (R01210, EC 1.2.1.25). Catalysed by dihydrolipoyl dehydrogenase: DC20_10010, DC20_13730; 2-oxoisovalerate dehydrogenase E1 component: DC20_09835, DC20_18305.
2-Oxobutanoate <=> (S)-2-Aminobutanoate. (S)-2-Aminobutanoate + 2-Oxoglutarate <=> 2-Oxobutanoate + L-Glutamate (R10991, EC 2.6.1.42). Catalysed by branched-chain amino acid aminotransferase: DC20_00515, DC20_02900.
(S)-3-Methyl-2-oxopentanoic acid => (S)-2-Methylbutanoyl-CoA. (S)-3-Methyl-2-oxopentanoic acid + CoA + NAD+ <=> (S)-2-Methylbutanoyl-CoA + CO2 + NADH + H+ (R03171, EC 1.2.1.25). Catalysed by dihydrolipoyl dehydrogenase: DC20_10010, DC20_13730; 2-oxoisovalerate dehydrogenase E1 component: DC20_09835, DC20_18305.
Oxaloacetate <=> L-Aspartate. L-Aspartate + 2-Oxoglutarate <=> Oxaloacetate + L-Glutamate (R00355, EC 2.6.1.1). Catalysed by aspartate aminotransferase: DC20_13590, DC20_20065.
alpha-Isopropylmalate => (2R,3S)-3-Isopropylmalate. (2R,3S)-3-Isopropylmalate <=> alpha-Isopropylmalate (R10170, EC 4.2.1.33). Catalysed by 3-isopropylmalate/(R)-2-methylmalate dehydratase large subunit: DC20_15085; 3-isopropylmalate/(R)-2-methylmalate dehydratase small subunit: DC20_15090.
(2R,3S)-3-Isopropylmalate => 4-Methyl-2-oxopentanoate. (2R,3S)-3-Isopropylmalate + NAD+ <=> 4-Methyl-2-oxopentanoate + CO2 + NADH + H+ (R10052, EC 1.1.1.85). Catalysed by 3-isopropylmalate dehydrogenase: DC20_15095.
4-Methyl-2-oxopentanoate <=> L-Leucine. L-Leucine + 2-Oxoglutarate <=> 4-Methyl-2-oxopentanoate + L-Glutamate (R01090, EC 2.6.1.42). Catalysed by branched-chain amino acid aminotransferase: DC20_00515, DC20_02900.
4-Methyl-2-oxopentanoate => 3-Methylbutanoyl-CoA. 4-Methyl-2-oxopentanoate + CoA + NAD+ <=> 3-Methylbutanoyl-CoA + CO2 + NADH + H+ (R01651, EC 1.2.1.25). Catalysed by dihydrolipoyl dehydrogenase: DC20_10010, DC20_13730; 2-oxoisovalerate dehydrogenase E1 component: DC20_09835, DC20_18305.
2-(2'-Methylthio)ethylmalic acid <=> 3-(2'-Methylthio)ethylmalic acid (R08620, EC 4.2.1.170). Catalysed by 3-isopropylmalate/(R)-2-methylmalate dehydratase large subunit: DC20_15085.
Links 2-Oxo-5-methylthiopentanoic acid and Homomethionine. 2-Oxo-5-methylthiopentanoic acid + L-Amino acid <=> Homomethionine + 2-Oxo acid (R08622, EC 2.6.1.-). Catalysed by branched-chain amino acid aminotransferase: DC20_00515, DC20_02900.
2-(3'-Methylthio)propylmalic acid <=> 3-(3'-Methylthio)propylmalic acid (R08624, EC 4.2.1.170). Catalysed by 3-isopropylmalate/(R)-2-methylmalate dehydratase large subunit: DC20_15085.
Links 2-Oxo-6-methylthiohexanoic acid and Dihomomethionine. 2-Oxo-6-methylthiohexanoic acid + L-Amino acid <=> Dihomomethionine + 2-Oxo acid (R08626, EC 2.6.1.-). Catalysed by branched-chain amino acid aminotransferase: DC20_00515, DC20_02900.
2-(4'-Methylthio)butylmalic acid <=> 3-(4'-Methylthio)butylmalic acid (R08628, EC 4.2.1.170). Catalysed by 3-isopropylmalate/(R)-2-methylmalate dehydratase large subunit: DC20_15085.
2-(5'-Methylthio)pentylmalic acid <=> 3-(5'-Methylthio)pentylmalic acid (R08634, EC 4.2.1.170). Catalysed by 3-isopropylmalate/(R)-2-methylmalate dehydratase large subunit: DC20_15085.
2-(6'-Methylthio)hexylmalic acid <=> 3-(6'-Methylthio)hexylmalic acid (R08641, EC 4.2.1.170). Catalysed by 3-isopropylmalate/(R)-2-methylmalate dehydratase large subunit: DC20_15085.
2-(7'-Methylthio)heptylmalic acid <=> 3-(7'-Methylthio)heptylmalic acid (R08645, EC 4.2.1.170). Catalysed by 3-isopropylmalate/(R)-2-methylmalate dehydratase large subunit: DC20_15085.

[Modules complete in this genome]
Valine/isoleucine biosynthesis, pyruvate => valine / 2-oxobutanoate => isoleucine (M00019)
Citrate cycle, first carbon oxidation, oxaloacetate => 2-oxoglutarate (M00010)
Citrate cycle, second carbon oxidation, 2-oxoglutarate => oxaloacetate (M00011)
Pyruvate oxidation, pyruvate => acetyl-CoA (M00307)
